One subsystem of Ruminococcus torques ATCC 27756 (Venkateshwaran-32/microbiome_butyrate_production_research-), a genome-scale metabolic model of [Ruminococcus] torques ATCC 27756: 11 reactions and 12 genes.

1. N-acetylornithine carbamoyltransferase, EC 2.1.3.9
   N(2)-acetyl-L-ornithine + Carbamoyl phosphate => N-Acetyl-L-citrulline + hydrogenphosphate  (cytoplasm)
   Genes: 411460.6.peg.1832

2. acetylornithine transaminase, EC 2.6.1.11
   N(2)-acetyl-L-ornithine + 2-Oxoglutarate <=> 2-acetamido-5-oxopentanoate + L-glutamate(1-)  (cytoplasm)
   Genes: 411460.6.peg.638

3. glutamate 5-kinase, EC 2.7.2.11
   ATP + L-glutamate(1-) => ADP + L-Glutamate 5-phosphate  (cytoplasm)
   Genes: 411460.6.peg.583

4. Glutamate-5-semialdehyde dehydrogenase, reversible, EC 1.2.1.41
   L-Glutamate 5-phosphate + proton + Nicotinamide adenine dinucleotide phosphate - reduced <=> L-Glutamate 5-semialdehyde + Nicotinamide adenine dinucleotide phosphate + hydrogenphosphate  (cytoplasm)
   Genes: 411460.6.peg.620

5. ornithine transacetylase, EC 2.3.1.35
   N(2)-acetyl-L-ornithine + L-glutamate(1-) <=> N-acetyl-L-glutamate(2-) + Ornithine  (cytoplasm)
   Genes: 411460.6.peg.636

6. acetylglutamate kinase, EC 2.7.2.8
   N-acetyl-L-glutamate(2-) + ATP => N-acetyl-L-gamma-glutamyl phosphate(3-) + ADP  (cytoplasm)
   Genes: 411460.6.peg.637

7. arginine decarboxylase, EC 4.1.1.19
   L-argininium(1+) + proton => agmatinium(2+) + carbon dioxide  (cytoplasm)
   Genes: 411460.6.peg.965

8. L-Erythro-4-Hydroxyglutamate:2-Oxoglutarate Aminotransferase, EC 2.6.1.1
   2-Oxoglutarate + erythro-4-hydroxy-L-glutamate(1-) => 4-hydroxy-2-oxoglutarate(2-) + L-glutamate(1-)  (cytoplasm)
   Genes: 411460.6.peg.2547 or 411460.6.peg.791 or 411460.6.peg.866

9. 2-dehydro-3-deoxy-phosphogluconate aldolase, EC 4.1.2.14
   4-hydroxy-2-oxoglutarate(2-) <=> glyoxylate + pyruvate  (cytoplasm)
   Genes: 411460.6.peg.626

10. L-ProlineNADP+ 5-oxidoreductase, EC 1.5.1.2
   Nicotinamide adenine dinucleotide phosphate + L-proline <=> 1-Pyrroline-5-carboxylate + 2 proton + Nicotinamide adenine dinucleotide phosphate - reduced  (cytoplasm)
   Genes: 411460.6.peg.2152

11. L-ProlineNAD+ 5-Oxidoreductase, EC 1.5.1.2, 1.5.99.8
   Nicotinamide adenine dinucleotide + L-proline => 1-Pyrroline-5-carboxylate + 2 proton + Nicotinamide adenine dinucleotide - reduced  (cytoplasm)
   Genes: 411460.6.peg.2152

Subsystem: Arginine and proline metabolism